One subsystem of Generated by homology with MetaCyc database (JunGeng/Microbiota-D3), a genome-scale metabolic model of an organism or community that the file does not name: 5 reactions and 5 genes.

- ATP + FMN + H+ -> FAD + diphosphate in the system. FAD synthetase;FMN adenylyltransferase (EC 2.7.7.2), encoded by WP_012742779.1.
- D-ribulose 5-phosphate -> 1-deoxy-L-glycero-tetrulose 4-phosphate + formate + H+ in the system. 3,4-dihydroxy-2-butanone-4-phosphate synthase;3,4-dihydroxy-2-butanone 4-phosphate synthase;3,4 dihydroxy-2-butanone-4-phosphate synthase (EC 4.1.99.12), encoded by WP_012743885.1.
- 5-amino-6-(D-ribitylamino)uracil + 1-deoxy-L-glycero-tetrulose 4-phosphate -> 6,7-dimethyl-8-(1-D-ribityl)lumazine + H+ + phosphate + 2 H2O in the system. 6,7-dimethyl-8-ribityllumazine synthase (EC 2.5.1.78), encoded by WP_012743884.1.
- 2 6,7-dimethyl-8-(1-D-ribityl)lumazine + H+ -> 5-amino-6-(D-ribitylamino)uracil + riboflavin in the system. riboflavine synthetase;riboflavin synthase;riboflaving synthase (EC 2.5.1.9), encoded by WP_012743886.1.
- 5-amino-6-(5-phospho-D-ribitylamino)uracil + H2O -> 5-amino-6-(D-ribitylamino)uracil + phosphate in the system. 5-amino-6-(5-phospho-D-ribitylamino)uracil phosphatase (EC 3.1.3.104), encoded by WP_012742293.1.

Subsystem: flavin biosynthesis II (archaea)